# Starch and sucrose metabolism - Acidovorax sp. DW039
KEGG pathway aciq00500
Organism: Acidovorax sp. DW039 (Prokaryotes > Bacteria > Betaproteobacteria > Acidovorax)
Projected from a reference pathway through KEGG orthologs, so not all of it need apply to this organism.
Class: Metabolism > Carbohydrate metabolism

Trehalose biosynthesis, D-glucose-1P => trehalose (module M00565, complete in this genome)
1) D-Glucose 1-phosphate => ADP-glucose. ATP + D-Glucose 1-phosphate <=> Diphosphate + ADP-glucose (R00948, EC 2.7.7.27). Catalysed by glucose-1-phosphate adenylyltransferase: ACDW_38790.
2) ADP-glucose => Amylose. ADP-glucose + Amylose <=> ADP + Amylose (R02421, EC 2.4.1.21). Catalysed by starch synthase: glgA (ACDW_38750).
3) Amylose <=> Starch (R02110, EC 2.4.1.18). Catalysed by 1,4-alpha-glucan branching enzyme: glgB (ACDW_01960).
4) Starch => Maltodextrin. Starch + n H2O <=> (n+1) Maltodextrin (R11261, EC 3.2.1.68). Catalysed by isoamylase: glgX (ACDW_38780).
5) Maltodextrin <=> 1-alpha-D-[(1->4)-alpha-D-Glucosyl](n-1)-alpha-D-glucopyranoside (R01824, EC 5.4.99.15). Catalysed by (1->4)-alpha-D-glucan 1-alpha-D-glucosylmutase: treY (ACDW_38760).
6) 1-alpha-D-[(1->4)-alpha-D-Glucosyl](n-1)-alpha-D-glucopyranoside => alpha,alpha-Trehalose. 1-alpha-D-[(1->4)-alpha-D-Glucosyl](n-1)-alpha-D-glucopyranoside + H2O <=> alpha,alpha-Trehalose + Maltodextrin (R11256, EC 3.2.1.141). Catalysed by maltooligosyltrehalose trehalohydrolase: treZ (ACDW_38770).

Further reactions
D-Glucose 1-phosphate => UDP-glucose. UTP + D-Glucose 1-phosphate <=> Diphosphate + UDP-glucose (R00289, EC 2.7.7.9). Catalysed by UTP--glucose-1-phosphate uridylyltransferase: galU (ACDW_29380).
Starch => D-Glucose 1-phosphate. Starch + Orthophosphate <=> Amylose + D-Glucose 1-phosphate (R02111, EC 2.4.1.1). Catalysed by 4-alpha-glucanotransferase: treY.
D-Glucose 1-phosphate => CDP-glucose. CTP + D-Glucose 1-phosphate <=> Diphosphate + CDP-glucose (R00956, EC 2.7.7.33). Catalysed by glucose-1-phosphate cytidylyltransferase: rfbF (ACDW_36990).
D-Glucose => D-Glucose 6-phosphate. ATP + D-Glucose <=> ADP + D-Glucose 6-phosphate (R00299, EC 2.7.1.2). Catalysed by glucokinase: glk (ACDW_08990).
D-Glucose 6-phosphate <=> D-Fructose 6-phosphate (R00771, EC 5.3.1.9). Catalysed by glucose-6-phosphate isomerase: pgi (ACDW_09020).
UDP-glucose + D-Glucose 6-phosphate => alpha,alpha'-Trehalose 6-phosphate. UDP-glucose + alpha-D-Glucose 6-phosphate <=> UDP + alpha,alpha'-Trehalose 6-phosphate (R02737, EC 2.4.1.15). Catalysed by trehalose 6-phosphate synthase: otsA (ACDW_06630).
alpha,alpha'-Trehalose 6-phosphate => alpha,alpha-Trehalose. alpha,alpha'-Trehalose 6-phosphate + H2O <=> alpha,alpha-Trehalose + Orthophosphate (R02778, EC 3.1.3.12). Catalysed by trehalose 6-phosphate phosphatase: otsB (ACDW_06640).
alpha-Maltose 1-phosphate => Amylose. alpha-Maltose 1-phosphate + Amylose(n) <=> Orthophosphate + Amylose(n+2) (R09994, EC 2.4.99.16). Catalysed by starch synthase (maltosyl-transferring): ACDW_01950.
Starch <=> Dextrin + Maltose (R02112, EC 3.2.1.1). Catalysed by maltose alpha-D-glucosyltransferase / alpha-amylase: treS (ACDW_01940).
Maltose <=> alpha,alpha-Trehalose (R01557, EC 5.4.99.16). Catalysed by maltose alpha-D-glucosyltransferase / alpha-amylase: treS.
Maltose => D-Glucose + Amylose. Amylose + n D-Glucose <=> n Maltose (R05196, EC 2.4.1.25). Catalysed by 4-alpha-glucanotransferase: treY.
Maltodextrin => Maltose. Maltodextrin + H2O <=> Maltose (R11262, EC 3.2.1.1). Catalysed by maltose alpha-D-glucosyltransferase / alpha-amylase: treS.
D-Fructose => D-Fructose 6-phosphate. ATP + D-Fructose <=> ADP + D-Fructose 6-phosphate (R00760, EC 2.7.1.4). Catalysed by fructokinase: ACDW_30700, ACDW_36140.

Modules complete in this genome
Trehalose biosynthesis, D-glucose-1P => trehalose (M00565)
Glycogen biosynthesis, glucose-1P => glycogen/starch (M00854)
